# Degradation of aromatic compounds - Leucoraja erinaceus (little skate)
KEGG pathway leri01220
Organism: Leucoraja erinaceus (little skate) (Eukaryotes > Animals > other Vertebrates > Cartilaginous fishes)
Projected from a reference pathway through KEGG orthologs, so not all of it need apply to this organism.
Class: Pathway map

Reactions
- epsilon-Caprolactone => 6-Hydroxyhexanoic acid. epsilon-Caprolactone + H2O <=> 6-Hydroxyhexanoic acid (R03751, EC 3.1.1.17). Catalysed by gluconolactonase: 129697829, rgn (129697832).
- 6-Hydroxyhexanoic acid => Adipate semialdehyde. 6-Hydroxyhexanoic acid + NADP+ <=> Adipate semialdehyde + NADPH + H+ (R05231, EC 1.1.1.2). Catalysed by alcohol dehydrogenase (NADP+): akr1a1a (129695960), akr1a1b (129700891).
- 1-Hydroxymethylnaphthalene => 1-Naphthaldehyde. 1-Hydroxymethylnaphthalene + NAD+ <=> 1-Naphthaldehyde + NADH + H+ (R06917, EC 1.1.1.1). Catalysed by S-(hydroxymethyl)glutathione dehydrogenase / alcohol dehydrogenase: 129700691.
- (2-Naphthyl)methanol => 2-Naphthaldehyde. (2-Naphthyl)methanol + NAD+ <=> 2-Naphthaldehyde + NADH + H+ (R06927, EC 1.1.1.1). Catalysed by S-(hydroxymethyl)glutathione dehydrogenase / alcohol dehydrogenase: 129700691.
